Organism: Rattus norvegicus
Category: Metabolic
Propagated by homology from PW019682

## Summary
A triglyceride (TG, triacylglycerol, TAG, or triacylglyceride) is an ester derived from glycerol and three fatty acids. Triglycerides are the main constituents of body fat in humans and other animals, as well as vegetable fat. They are also present in the blood to enable the bidirectional transference of adipose fat and blood glucose from the liver, and are a major component of human skin oils (Wikipedia). De novo biosynthesis of triglycerides is also known as the phosphatidic acid pathway, and it is mainly associated with the liver and adipose tissue. All membrane-localized enzymes are coloured dark green in the image. First, dihydroxyacetone phosphate (or glycerone phosphate) from glycolysis is used by the cytosolic enzyme glycerol-3-phosphate dehydrogenase [NAD(+)] to synthesize sn-glycerol 3-phosphate. Second, the mitochondrial outer membrane enzyme glycerol-3-phosphate acyltransferase esterifies an acyl-group to the sn-1 position of sn-glycerol 3-phosphate to form 1-acyl-sn-glycerol 3-phosphate (lysophosphatidic acid or LPA). The next three steps are localized to the endoplasmic reticulum membrane. The enzyme 1-acyl-sn-glycerol-3-phosphate acyltransferase converts LPA into phosphatidic acid (1,2-diacyl-sn-glycerol 3-phosphate) by esterifying an acyl-group to the sn-2 position of the glycerol backbone. Next, magnesium-dependent phosphatidate phosphatase catalyzes the conversion of phosphatidic acid into diacylglycerol. Last, the enzyme diacylglycerol O-acyltransferase synthesizes triacylglycerol from diacylglycerol and a fatty acyl-CoA.

## Steps
1. NADH + Dihydroxyacetone phosphate + Hydrogen Ion => NAD + Glycerol 3-phosphate; catalyst: Glycerol-3-phosphate dehydrogenase [NAD(+)], cytoplasmic (Gpd1l)
2. Stearoyl-CoA + Glycerol 3-phosphate => Coenzyme A + LPA(18:0/0:0); catalyst: Glycerol-3-phosphate acyltransferase 2, mitochondrial (Gpat2)
3. Transport: LPA(18:0/0:0) [Mitochondrial Outer Membrane] => LPA(18:0/0:0) [Endoplasmic Reticulum Membrane]
4. Eicosapentaenoyl-CoA + LPA(18:0/0:0) => Coenzyme A + PA(18:0/20:5(5Z,8Z,11Z,14Z,17Z)); catalyst: 1-acylglycerol-3-phosphate O-acyltransferase 1
5. Water + PA(18:0/20:5(5Z,8Z,11Z,14Z,17Z)) => DG(18:0/20:5(5Z,8Z,11Z,14Z,17Z)/0:0) + Phosphate; catalyst: Lipin 2
6. DG(18:0/20:5(5Z,8Z,11Z,14Z,17Z)/0:0) + Adrenoyl-CoA => Coenzyme A + TG(18:0/20:5(5Z,8Z,11Z,14Z,17Z)/22:4(7Z,10Z,13Z,16Z)); catalyst: Diacylglycerol O-acyltransferase (Dgat1)

## Linked pathways
Glycolysis via Dihydroxyacetone phosphate

## Proteins
Glycerol-3-phosphate dehydrogenase [NAD(+)] (Gpd1l, D3ZAP9); Glycerol-3-phosphate acyltransferase 2, mitochondrial (Gpat2, D3ZI76); 1-acylglycerol-3-phosphate O-acyltransferase 1; Lipin 2; Diacylglycerol O-acyltransferase 1 (Dgat1, Q9ERM3)

## Metabolites
Adrenoyl-CoA; Coenzyme A; DG(18:0/20:5(5Z,8Z,11Z,14Z,17Z)/0:0); Dihydroxyacetone phosphate; Eicosapentaenoyl-CoA; Glycerol 3-phosphate; Hydrogen Ion; LPA(18:0/0:0); NAD; NADH; PA(18:0/20:5(5Z,8Z,11Z,14Z,17Z)); Phosphate; Stearoyl-CoA; TG(18:0/20:5(5Z,8Z,11Z,14Z,17Z)/22:4(7Z,10Z,13Z,16Z)); Water

Pathway: De Novo Triacylglycerol Biosynthesis TG(18:0/20:5(5Z,8Z,11Z,14Z,17Z)/22:4(7Z,10Z,13Z,16Z)) (SMP0090067, PW091087)